acetoacetate degradation (to acetyl CoA) in Diaphorobacter nitroreducens
Subsystem of Diaphorobacter-nitroreducens (paromita98/RECONSTRUCTION-OF-GENOME-SCALE-METABOLIC-MODEL), a genome-scale metabolic model of Diaphorobacter nitroreducens. It holds 3 reactions and 12 genes.

reaction | equation | compartment | EC | gene rule | PMID
Acetyl-CoA:acetyl-CoA C-acetyltransferase | 2 Acetyl-CoA <=> CoA + Acetoacetyl-CoA | cytosol | 2.3.1.9 | NZ_CP016278_1_1199726_1200907 or NZ_CP016278_1_1257000_1255831 or NZ_CP016278_1_2636002_2634809 or NZ_CP016278_1_3091537_3090332 or NZ_CP016278_1_3112547_3111384 or NZ_CP016278_1_3206280_3207449 or NZ_CP016278_1_3730617_3731780 or NZ_CP016278_1_3777578_3778768 or NZ_CP016278_1_3934413_3935609 or NZ_CP016278_1_685629_686795 or NZ_CP016278_1_824498_825670 | -
Butanoyl-CoA:acetoacetate CoA-transferase | Acetoacetate + Butyryl-CoA <=> Acetoacetyl-CoA + Butyrate | cytosol | 2.8.3.9 | - | -
butanoyl-CoA:acetyl-CoA C-butanoyltransferase | Acetyl-CoA + Butyryl-CoA <=> CoA + 3-Oxohexanoyl-CoA | cytosol | 2.3.1.9, 2.3.1.16 | NZ_CP016278_1_1199735_1200904 or NZ_CP016278_1_824498_825670 | -

Genes: NZ_CP016278_1_1199726_1200907, NZ_CP016278_1_1257000_1255831, NZ_CP016278_1_2636002_2634809, NZ_CP016278_1_3091537_3090332, NZ_CP016278_1_3112547_3111384, NZ_CP016278_1_3206280_3207449, NZ_CP016278_1_3730617_3731780, NZ_CP016278_1_3777578_3778768, NZ_CP016278_1_3934413_3935609, NZ_CP016278_1_685629_686795, NZ_CP016278_1_824498_825670, NZ_CP016278_1_1199735_1200904